Model Exported from COBRA Toolbox (emilpaulitz/PCM): MetaCyc:D-galactose detoxification
Organism: an organism or community that the file does not name
3 reactions and 1 gene.

reaction | equation | compartment | EC | gene rule | PMID
UDPG epimerase | UDP-Glucose <=> UDP-alpha-D-galactose | chloroplast | 5.1.3.2 | ATBla_1_2G38220 | -
UTP:alpha-D-galactose-1-phosphate uridylyltransferase | Uridine triphosphate + alpha-D-Galactose 1-phosphate <=> Diphosphate, Pyrophosphate + UDP-alpha-D-galactose + H+, proton | chloroplast | 2.7.7.10, 2.7.7.64 | - | -
ATP:alpha-D-galactose 1-phosphotransferase | Adenosine 5-triphosphate + H+, proton + alpha-D-Galactose <=> Adenosine 5-diphosphate + alpha-D-Galactose 1-phosphate | chloroplast | 2.7.1.6 | - | -